A KEGG organism pathway
Organism: Streptococcus pneumoniae CGSP14 (serotype 14) (Prokaryotes > Bacteria > Bacilli > Streptococcus)
Derived from the reference map by orthology, which does not show that the pathway is active here.

Reactions:
Catechol => 2-Hydroxymuconate semialdehyde. Catechol + Oxygen <=> 2-Hydroxymuconate semialdehyde (R00816, EC 1.13.11.2). Catalysed by catechol 2,3-dioxygenase: SPCG_0068.
2-Hydroxymuconate <=> gamma-Oxalocrotonate (R03966, EC 5.3.2.6). Catalysed by 4-oxalocrotonate tautomerase: xylH (SPCG_0996).
Acetaldehyde => Acetyl-CoA. Acetaldehyde + CoA + NAD+ <=> Acetyl-CoA + NADH + H+ (R00228, EC 1.2.1.10). Catalysed by acetaldehyde dehydrogenase / alcohol dehydrogenase: adhE (SPCG_1991).
4-Methylcatechol => 2-Hydroxy-5-methyl-cis,cis-muconic semialdehyde. 4-Methylcatechol + Oxygen <=> 2-Hydroxy-5-methyl-cis,cis-muconic semialdehyde (R05295, EC 1.13.11.2). Catalysed by catechol 2,3-dioxygenase: SPCG_0068.
2-Hydroxy-5-methyl-cis,cis-muconate <=> 2-Oxo-5-methyl-cis-muconate (R05389, EC 5.3.2.6). Catalysed by 4-oxalocrotonate tautomerase: xylH.
2,3-Dihydroxytoluene => 2-Hydroxy-6-keto-2,4-heptadienoate. 2,3-Dihydroxytoluene + Oxygen <=> 2-Hydroxy-6-keto-2,4-heptadienoate (R04089, EC 1.13.11.2). Catalysed by catechol 2,3-dioxygenase: SPCG_0068.
3-Vinylcatechol => 2-Hydroxy-6-oxoocta-2,4,7-trienoate. 3-Vinylcatechol + Oxygen <=> 2-Hydroxy-6-oxoocta-2,4,7-trienoate (R05404, EC 1.13.11.2). Catalysed by catechol 2,3-dioxygenase: SPCG_0068.
1-Hydroxymethylnaphthalene => 1-Naphthaldehyde. 1-Hydroxymethylnaphthalene + NAD+ <=> 1-Naphthaldehyde + NADH + H+ (R06917, EC 1.1.1.1). Catalysed by acetaldehyde dehydrogenase / alcohol dehydrogenase: adhE; alcohol dehydrogenase, propanol-preferring: adhP (SPCG_0297).
(2-Naphthyl)methanol => 2-Naphthaldehyde. (2-Naphthyl)methanol + NAD+ <=> 2-Naphthaldehyde + NADH + H+ (R06927, EC 1.1.1.1). Catalysed by acetaldehyde dehydrogenase / alcohol dehydrogenase: adhE; alcohol dehydrogenase, propanol-preferring: adhP.

Name of this pathway: Degradation of aromatic compounds - Streptococcus pneumoniae CGSP14 (serotype 14)
KEGG pathway spw01220
Class: Pathway map
